Vitamin B6 metabolism in an organism or community that the file does not name
Subsystem of modelSbo (franciscozorrilla/Chalmers-iGEM2018), a genome-scale metabolic model of an organism or community that the file does not name. It holds 8 reactions and 5 genes.

1. 4-hydroxy-L-threonine synthase (r_0069), EC 4.2.3.1
   4-(phosphonooxy)-L-threonine + H2O → 4-hydroxy-L-threonine + phosphate  (cytoplasm)
   Genes: KQC45228.1
   Note: Reaction included by getModelFromHomology

2. phosphoserine transaminase (r_0918), EC 2.6.1.52
   3-phospho-hydroxypyruvate + L-glutamate → 2-oxoglutarate + 3-phospho-serine  (cytoplasm)
   Genes: KQC40978.1
   Note: Reaction included by getModelFromHomology

3. pyridoxamine 5'-phosphate oxidase (r_0954), EC 1.4.3.5
   H2O + oxygen + pyridoxamine 5'-phosphate → ammonium + hydrogen peroxide + pyridoxal 5'-phosphate  (cytoplasm)
   Genes: KQC45451.1
   Note: Reaction included by getModelFromHomology

4. pyridoxine 5'-phosphate oxidase (r_0955), EC 1.4.3.5
   oxygen + pyridoxine 5'-phosphate ⇌ hydrogen peroxide + pyridoxal 5'-phosphate  (cytoplasm)
   Genes: KQC45451.1
   Note: Reaction included by getModelFromHomology

5. pyridoxine oxidase (r_0956), EC 1.4.3.5
   oxygen + pyridoxine → hydrogen peroxide + pyridoxal  (cytoplasm)
   Genes: KQC45451.1
   Note: Reaction included by getModelFromHomology

6. pyridoxal oxidase (r_0953), EC 1.4.3.5
   ammonium + 2 H2O + 0.5 oxygen + pyridoxal → 2 hydrogen peroxide + pyridoxamine  (cytoplasm)
   Genes: KQC45451.1
   Note: Reaction included by getModelFromHomology

7. threonine synthase (r_1041), EC 4.2.3.1
   H2O + O-phospho-L-homoserine → L-threonine + phosphate  (cytoplasm)
   Genes: KQC45228.1
   Note: Reaction included by getModelFromHomology

8. pyridoxine kinase (r_2029), EC 2.7.1.35
   ATP + pyridoxine → ADP + H+ + pyridoxine 5'-phosphate  (cytoplasm)
   Genes: KQC41328.1 or KQC44286.1
   Note: Reaction included by getModelFromHomology